Ca_iYZ766_16-Jun-2014 (riyeyan/iCac-F1ATPase), a genome-scale metabolic model of Clostridium acetobutylicum ATCC 824: subsystems with one or two reactions

1. Aminobutyraldehyde dehydrogenase, EC 1.2.1.19
   4-Aminobutyraldehyde + H2O + NAD+ => 4-Aminobutanoate + 2 H+ + NADH  (cytoplasm)
   Genes: CAC3657
Subsystem: Arginine and proline metabolism /// beta-Alanine metabolism

1. Acetyl CoA Acetyl CoA C Acetyltransferase, EC 2.3.1.9
   2 Acetyl-CoA => Acetoacetyl-CoA + Coenzyme A  (cytoplasm)
   Genes: CAC2873 or CAP0078
Subsystem: Butanoate metabolism /// Fatty acid metabolism /// Lysine degradation /// Propanoate metabolism /// Pyruvate metabolism /// Synthesis and degradation of ketone bodies /// Phenylalanine, tyrosine and tryptophan biosynthesis /// Valine, leucine and isoleucine degradation

1. 3 hydroxyacyl CoA dehydrogenase 3 oxohexanoyl CoA, EC 1.1.1.35
   (S)-Hydroxyhexanoyl-CoA + NAD+ => 3 Oxohexanoyl CoA c + H+ + NADH  (cytoplasm)
   Genes: CAC2012 or CAC2016
2. Butyryl CoA acetyl CoA C butanoyltransferase, EC 2.3.1.9
   3 Oxohexanoyl CoA c + Coenzyme A => Acetyl-CoA + Butanoyl-CoA  (cytoplasm)
   Genes: CAC2873 or CAP0078
Subsystem: Fatty acid metabolism

1. acetyl-CoA carboxylase, EC 6.4.1.2
   Acetyl-CoA + ATP + HCO3- => ADP + Malonyl-CoA + Orthophosphate  (cytoplasm)
   Genes: CAC3568 and CAC3569 and CAC3570 and CAC3572
Subsystem: Propanoate metabolism /// Pyruvate metabolism

1. acetolactate synthase, EC 2.2.1.6, 4.1.1.1
   H+ + 2 Pyruvate => 2-Acetolactate + CO2  (cytoplasm)
   Genes: (CAC3169 or CAC3652) and CAC3176
Subsystem: Pantothenate and CoA biosynthesis /// Pyruvate metabolism

1. Hexanoyl CoA acceptor 2 3 oxidoreductase, EC 1.3.99.2
   FAD + H+ + Hexanoyl-CoA <=> FADH2 + trans-Hex-2-enoyl-CoA  (cytoplasm)
   Genes: CAC2711
2. Acyl acyl carrier protein malonyl acyl carrier protein C acyltransferase decarboxylating, EC 2.3.1.179, 2.3.1.180
   Acetyl-[acyl-carrier protein] + H+ + Malonyl-[acyl-carrier protein] => Acyl-carrier protein + Acetoacetyl-[acyl-carrier protein] + CO2  (cytoplasm)
   Genes: CAC2008 or CAC3573 or CAP0088 or CAC0814 or CAC3578
Subsystem: Methane metabolism

1. Acetoacetate Decarboxylase, EC 4.1.1.4
   Acetoacetate + H+ => Acetone + CO2  (cytoplasm)
   Genes: CAP0165
Subsystem: Propanoate metabolism /// Synthesis and degradation of ketone bodies

1. S Adenosyl L methionine carboxy lyase, EC 4.1.1.50
   S-Adenosyl-L-methionine + H+ => S-Adenosylmethioninamine + CO2  (cytoplasm)
   Genes: CAC2601
Subsystem: Cysteine and methionine metabolism /// Arginine and proline metabolism

1. Sulfate Adenylyltransferase, EC 2.7.7.4
   ATP + H+ + Sulfate <=> Adenylyl sulfate + Diphosphate  (cytoplasm)
   Genes: CAC0109 and CAC0110
2. ATP adenylylsulfate 3 phosphotransferase, EC 2.7.1.25
   Adenylyl sulfate + ATP => ADP + H+ + 3'-Phosphoadenylyl sulfate  (cytoplasm)
   Genes: CAC0103
Subsystem: Purine and pyrimidine metabolism /// Sulfur metabolism

1. Alanine Racemase, EC 5.1.1.1
   L-Alanine <=> D-Alanine  (cytoplasm)
   Genes: CAC0492 or CAC3331
2. D Amino Acid Transaminase, EC 2.6.1.21
   2-Oxoglutarate + D-Alanine <=> D-Glutamate + Pyruvate  (cytoplasm)
   Genes: CAC0792
Subsystem: D-Alanine metabolism

1. beta alanine 2 oxoglutarate aminotransferase, EC 2.6.1.19
   2-Oxoglutarate + beta-Alanine <=> L-Glutamate + 3-Oxopropanoate  (cytoplasm)
   Genes: CAC0368 or CAC1427
Subsystem: beta-Alanine metabolism /// Propanoate metabolism

1. Argininosuccinate Synthase, EC 6.3.4.5
   L-Aspartate + ATP + L-Citrulline => AMP + N-(L-Arginino)succinate + H+ + Diphosphate  (cytoplasm)
   Genes: CAC0973
2. 2 Nomega L arginino succinate arginine lyase fumarate forming, EC 4.3.2.1
   N-(L-Arginino)succinate <=> L-Arginine + Fumarate  (cytoplasm)
   Genes: CAC0974
Subsystem: Alanine, aspartate and glutamate metabolism /// Arginine and proline metabolism

1. L Aspartate 4 semialdehyde NADP oxidoreductase phosphorylating, EC 1.2.1.11
   4-Phospho-L-aspartate + 2 H+ + NADPH <=> L-Aspartate 4-semialdehyde + NADP+ + Orthophosphate  (cytoplasm)
   Genes: CAC0022 or CAC0568
2. Homoserine Dehydrogenase NADPH, EC 1.1.1.3
   L-Homoserine + NADP+ <=> L-Aspartate 4-semialdehyde + H+ + NADPH  (cytoplasm)
   Genes: CAC0998
Subsystem: Glycine, serine and threonine metabolism /// Lysine biosynthesis

1. L aspartate 1 carboxy lyase beta alanine forming, EC 4.1.1.11
   L-Aspartate + H+ => beta-Alanine + CO2  (cytoplasm)
   Genes: CAC2916
2. Pantoate Beta Alanine Ligase AMP forming, EC 6.3.2.1
   beta-Alanine + ATP + (R)-Pantoate => AMP + H+ + Pantothenate + Diphosphate  (cytoplasm)
   Genes: CAC2915
Subsystem: Pantothenate and CoA biosynthesis /// beta-Alanine metabolism

1. Aspartate Kinase, EC 2.7.2.4
   L-Aspartate + ATP <=> 4-Phospho-L-aspartate + ADP  (cytoplasm)
   Genes: CAC0278 or CAC1810
Subsystem: Glycine, serine and threonine metabolism /// Lysine biosynthesis /// Cysteine and methionine metabolism

1. CDP diacylglycerol L serine 3 phosphatidyltransferase, EC 2.7.8.8
   CDP-diacylglycerol + L-Serine => CMP + Phosphatidylserine  (cytoplasm)
   Genes: CAC0676 or CAC0798
2. Phsophatidyl L serine carboxy lyase, EC 4.1.1.65
   H+ + Phosphatidylserine => CO2 + Phosphatidylethanolamine  (cytoplasm)
   Genes: CAC0031 or CAC0799
Subsystem: Glycerophospholipid metabolism /// Glycine, serine and threonine metabolism

1. Diacylglycerol Kinase, EC 2.7.1.107
   1,2-Diacyl-sn-glycerol + ATP => ADP + H+ + Phosphatidate  (cytoplasm)
   Genes: CAC1294
2. PAPA CA, EC 2.7.1.107
   H2O + H+ + Phosphatidate <=> 1,2-Diacyl-sn-glycerol + Orthophosphate  (cytoplasm)
   Genes: CAC1294
Subsystem: Glycerolipid metabolism /// Glycerophospholipid metabolism

1. 2 Dehydro 3 Deoxygluconokinase, EC 2.7.1.45
   2-Dehydro-3-deoxy-D-gluconate + ATP => 2-Dehydro-3-deoxy-6-phospho-D-gluconate + ADP + H+  (cytoplasm)
   Genes: CAC0395 or CAC2684
2. Ribulose Phosphate 3 Epimerase, EC 5.1.3.1
   D-Ribulose 5-phosphate <=> D-Xylulose 5-phosphate  (cytoplasm)
   Genes: CAC1730
Subsystem: Pentose and glucuronate interconversions /// Pentose phosphate pathway

1. Dihydrofolate NADP Reductase, EC 1.5.1.3
   Folate + H+ + NADPH => Dihydrofolate + NADP+  (cytoplasm)
   Genes: CAC3004
2. Dihydrofolate Reductase, EC 1.5.1.3
   Dihydrofolate + H+ + NADPH => NADP+ + Tetrahydrofolate  (cytoplasm)
   Genes: CAC3004
Subsystem: Folate biosynthesis /// One carbon pool by folate

1. 3 Dehydroquinate Dehydratase, EC 4.2.1.10
   3-Dehydroquinate => 3-Dehydroshikimate + H2O  (cytoplasm)
   Genes: CAC0899
2. Phosphoribosylanthranilate Isomerase, EC 5.3.1.24
   N-(5-Phospho-D-ribosyl)anthranilate => 1-(2-Carboxyphenylamino)-1-deoxy-D-ribulose 5-phosphate  (cytoplasm)
   Genes: CAC3159
Subsystem: Tyrosine, Tryptophan, and Phenylalanine Metabolism

1. Dihydropteridi triphosphate depyrophosphorylation, EC 3.6.1.-
   2-Amino-4-hydroxy-6-(erythro-1,2,3-trihydroxypropyl)dihydropteridine triphosphate + H2O => Dihydroneopterin phosphate + H+ + Diphosphate  (cytoplasm)
2. Dihydroneopterin dephosphorylation, EC 3.6.1.-
   Dihydroneopterin phosphate + H2O + H+ => 2-Amino-4-hydroxy-6-(D-erythro-1,2,3-trihydroxypropyl)-7,8-dihydropteridine + Orthophosphate  (cytoplasm)
Subsystem: RNA degradation

1. Crotonase, EC 4.2.1.55
   (S)-3-Hydroxybutanoyl-CoA <=> Crotonoyl-CoA + H2O  (cytoplasm)
   Genes: CAC2712
Subsystem: Butanoate metabolism /// Fatty acid metabolism /// Lysine degradation /// Phenylalanine, tyrosine and tryptophan biosynthesis

1. UTP Hexose 1 Phosphate Uridylyltransferase, EC 2.7.7.10
   alpha-D-Galactose 1-phosphate + H+ + UTP => Diphosphate + UDP-alpha-D-galactose  (cytoplasm)
   Genes: CAC2961
2. UDP Glucose 4 Epimerase, EC 5.1.3.2
   UDP-glucose <=> UDP-alpha-D-galactose  (cytoplasm)
   Genes: CAC0794 or CAC1429 or CAC2334 or CAC2960 or CAC1080
Subsystem: Amino sugar and nucleotide sugar metabolism /// Galactose metabolism

1. UTP Glucose 1 Phosphate Uridylyltransferase, EC 2.7.7.9
   D-Glucose 1-phosphate + H+ + UTP => Diphosphate + UDP-glucose  (cytoplasm)
   Genes: CAC2250 or CAC2335
Subsystem: Galactose metabolism /// Amino sugar and nucleotide sugar metabolism /// Pentose and glucuronate interconversions /// Starch and sucrose metabolism

1. Phosphoribosylglycinamide Formyltransferase, EC 2.1.2.2
   10-Formyltetrahydrofolate + 5'-Phosphoribosylglycinamide => 5'-Phosphoribosyl-N-formylglycinamide + H+ + Tetrahydrofolate  (cytoplasm)
   Genes: CAC1394
2. Thymidylate Synthase, EC 2.1.1.45
   dUMP + 5,10-Methylenetetrahydrofolate => Dihydrofolate + dTMP  (cytoplasm)
   Genes: CAC3003
Subsystem: One carbon pool by folate /// Purine and pyrimidine metabolism

1. Glutamine D fructose 6 phosphate isomerase deaminating, EC 2.6.1.16
   D-Fructose 6-phosphate + L-Glutamine => D-Glucosamine 6-phosphate + L-Glutamate  (cytoplasm)
   Genes: CAC0158
Subsystem: Amino sugar and nucleotide sugar metabolism /// Alanine, aspartate and glutamate metabolism

1. Glutamine synthetase, EC 6.3.1.2
   ATP + L-Glutamate + Ammonia => ADP + L-Glutamine + Orthophosphate  (cytoplasm)
   Genes: CAC2658
Subsystem: Alanine, aspartate and glutamate metabolism /// Nitrogen metabolism /// Arginine and proline metabolism

1. L Glutamate L cysteine gamma ligase ADP forming, EC 6.3.2.2
   ATP + L-Cysteine + L-Glutamate => ADP + gamma-L-Glutamyl-L-cysteine + Orthophosphate  (cytoplasm)
   Genes: CAC1539
Subsystem: Glutathione metabolism

1. Glycerate Kinase, EC 2.7.1.31
   ATP + D-Glycerate => 3-Phospho-D-glycerate + ADP + H+  (cytoplasm)
   Genes: CAC2834
Subsystem: Glycerolipid metabolism /// Glycine, serine and threonine metabolism /// Glyoxylate and dicarboxylate metabolism

1. 6 Phospho D gluconate NADP 2 oxidoreductase decarboxylating, EC 3.1.1.31
   6-Phospho-D-gluconate + NADP+ => CO2 + NADPH + D-Ribulose 5-phosphate  (cytoplasm)
   Genes: CAC3342
Subsystem: Glutathione metabolism /// Pentose phosphate pathway

1. S 3 Hydroxybutanoyl CoA NAD oxidoreductase, EC 1.1.1.157
   Acetoacetyl-CoA + H+ + NADH => (S)-3-Hydroxybutanoyl-CoA + NAD+  (cytoplasm)
   Genes: CAC2708
Subsystem: Fatty acid metabolism /// Lysine degradation /// Phenylalanine, tyrosine and tryptophan biosynthesis /// Butanoate metabolism

1. ATP D Glucose 6 Phosphotransferase, EC 2.7.1.1, 2.7.1.2
   ATP + D-Glucose => ADP + D-Glucose 6-phosphate + H+  (cytoplasm)
   Genes: CAC2613
Subsystem: Streptomycin biosynthesis

1. ATP D fructose 6 phosphotransferase, EC 2.7.1.4
   ATP + D-Fructose => ADP + D-Fructose 6-phosphate + H+  (cytoplasm)
   Genes: CAC0424 or CAC1523
Subsystem: Amino sugar and nucleotide sugar metabolism /// Fructose and mannose metabolism /// Starch and sucrose metabolism

1. D Glycerate NAD 2 oxidoreductase, EC 1.1.1.29
   H+ + Hydroxypyruvate + NADH => D-Glycerate + NAD+  (cytoplasm)
   Genes: CAC2945
Subsystem: Glycine, serine and threonine metabolism /// Glyoxylate and dicarboxylate metabolism

1. Branched Chain Amino Acid Transaminase, EC 2.6.1.42
   2-Oxoglutarate + L-Isoleucine <=> (S)-3-Methyl-2-oxopentanoic acid + L-Glutamate  (cytoplasm)
   Genes: CAC1479 or CAC2226
Subsystem: Valine, leucine and isoleucine biosynthesis /// Valine, leucine and isoleucine degradation

1. 2 Isopropylmalate Synthase, EC 2.3.3.13
   3-Methyl-2-oxobutanoic acid + Acetyl-CoA + H2O => alpha-Isopropylmalate + Coenzyme A + H+  (cytoplasm)
   Genes: CAC0273 or CAC3174 or CAC0970
Subsystem: Pyruvate metabolism /// Valine, leucine and isoleucine biosynthesis

1. D LactaldehydeNAD 1 oxidoreductase, EC 1.1.1.21
   H+ + Methylglyoxal + NADH => D-Lactaldehyde + NAD+  (cytoplasm)
   Genes: CAP0035 or CAP0059
Subsystem: Methylglyoxal Metabolism

1. L Lactate Dehydrogenase, EC 1.1.1.27
   H+ + NADH + Pyruvate <=> (S)-Lactate + NAD+  (cytoplasm)
   Genes: CAC0267 or CAC3552
Subsystem: Glycolysis / Gluconeogenesis /// Pyruvate metabolism

1. L lysine carboxy lyase cadaverine forming, EC 4.1.1.18
   H+ + L-Lysine => Cadaverine + CO2  (cytoplasm)
   Genes: CAC0297 or CAC2338
Subsystem: Lysine degradation /// Tropane, piperidine and pyridine alkaloid biosynthesis

1. Malate synthase, EC 4.1.3.2
   Acetyl-CoA + Glyoxylate + H2O => Coenzyme A + H+ + (S)-Malate  (cytoplasm)
2. inorganic tiphosphatase, EC 3.6.1.1
   H2O + Triphosphate => Orthophosphate + Diphosphate  (cytoplasm)
   Genes: CAC2138 or CAP0096
Subsystem: Anaplerotic Reactions

1. Mannose 1 Phosphate Guanylyltransferase, EC 2.7.7.13
   GTP + H+ + D-Mannose 1-phosphate => GDP-mannose + Diphosphate  (cytoplasm)
   Genes: CAC2981 or CAC3056
Subsystem: Fructose and mannose metabolism /// Amino sugar and nucleotide sugar metabolism

1. Malate Dehydrogenase, EC 1.1.1.37
   H+ + NADH + Oxaloacetate => (S)-Malate + NAD+  (cytoplasm)
   Genes: CAC0566
Subsystem: Citrate cycle (TCA cycle) /// Pyruvate metabolism /// Reductive carboxylate cycle (CO2 fixation) /// Glyoxylate and dicarboxylate metabolism

1. 5 10 Methenyltetrahydrofolate 5 hydrolase decyclizing, EC 3.5.4.9
   10-Formyltetrahydrofolate + 2 H+ => H2O + 5,10-Methenyltetrahydrofolate  (cytoplasm)
   Genes: CAC2083
2. Methylenetetrahydrofolate Dehydrogenase NADP, EC 1.5.1.5
   H+ + 5,10-Methylenetetrahydrofolate + NADP+ => 5,10-Methenyltetrahydrofolate + NADPH  (cytoplasm)
   Genes: CAC2083
Subsystem: Glyoxylate and dicarboxylate metabolism /// One carbon pool by folate

1. Methylenetetrahydrofolate Reductase Ferredoxin blast, EC 1.5.7.1
   H+ + 5,10-Methylenetetrahydrofolate + NADH <=> 5-Methyltetrahydrofolate + NAD+  (cytoplasm)
   Genes: CAC0291
Subsystem: Methane metabolism /// One carbon pool by folate

1. Nicotinate nucleotide dimethylbenzimidazole, EC 2.4.2.21
   Dimethylbenzimidazole + Nicotinate D-ribonucleotide => N1-(5-Phospho-alpha-D-ribosyl)-5,6-dimethylbenzimidazole + H+ + Nicotinate  (cytoplasm)
   Genes: CAC1372
2. R04594, EC 3.1.3.73
   N1-(5-Phospho-alpha-D-ribosyl)-5,6-dimethylbenzimidazole + H2O => Orthophosphate + alpha-Ribazole  (cytoplasm)
   Genes: CAC1385
Subsystem: Porphyrin and chlorophyll metabolism /// Riboflavin metabolism

1. 6 Phosphofructokinase, EC 2.7.1.11
   ATP + D-Fructose 6-phosphate => ADP + D-Fructose 1,6-bisphosphate  (cytoplasm)
   Genes: CAC0517
Subsystem: Fructose and mannose metabolism /// Glycolysis / Gluconeogenesis /// Pentose phosphate pathway

1. Acetyl CoA formate C acetyltransferase, EC 2.3.1.54
   Coenzyme A + Pyruvate => Acetyl-CoA + Formate  (cytoplasm)
   Genes: CAC0980
Subsystem: Butanoate metabolism /// Pyruvate metabolism

1. Glucose 6 Phosphate Isomerase, EC 5.3.1.9
   D-Glucose 6-phosphate <=> D-Fructose 6-phosphate  (cytoplasm)
   Genes: CAC2680
Subsystem: Glycolysis / Gluconeogenesis /// Pentose phosphate pathway /// Starch and sucrose metabolism /// Amino sugar and nucleotide sugar metabolism

1. phosphoglucomutase, EC 5.4.2.6
   D-Glucose 1-phosphate <=> D-Glucose 6-phosphate  (cytoplasm)
   Genes: CAC0484 or CAC2337 or CAC2981 or CAC2614 or CAC0153
Subsystem: Amino sugar and nucleotide sugar metabolism /// Galactose metabolism /// Glycolysis / Gluconeogenesis /// Starch and sucrose metabolism

1. Phenylalanine 2 oxoglutarate aminotransferase, EC 2.6.1.1, 2.6.1.9
   L-Glutamate + Phenylpyruvate <=> 2-Oxoglutarate + L-Phenylalanine  (cytoplasm)
   Genes: CAC1001 or CAC1819 or CAC2832 or CAC1369 or CAC3031
Subsystem: Phenylalanine, tyrosine and tryptophan biosynthesis /// Phenylalanine, tyrosine and tryptophan biosynthesis

1. Pyruvate ferredoxin 2 oxidoreductase CoA acetylating, EC 1.2.7.1
   Coenzyme A + Oxidized ferredoxin + Pyruvate => Acetyl-CoA + CO2 + Reduced ferredoxin + H+  (cytoplasm)
   Genes: CAC2229 or CAC2499
2. Pyruvate ferredoxin 2 oxidoreductase CoA acetylating, EC 1.2.7.1
   Coenzyme A + Reduced flavodoxin + Pyruvate => Acetyl-CoA + CO2 + Oxidized flavodoxin + H+  (cytoplasm)
   Genes: CAC2229 or CAC2499
Subsystem: Butanoate metabolism /// Citrate cycle (TCA cycle) /// Glycolysis / Gluconeogenesis /// Pyruvate metabolism /// Reductive carboxylate cycle (CO2 fixation)

1. inorganic diphosphatase, EC 3.6.1.1
   H2O + Diphosphate => 2 Orthophosphate  (cytoplasm)
   Genes: CAC2138 or CAP0096
Subsystem: Oxidative phosphorylation

1. phosphoenolpyruvate carboxykinase, EC 4.1.1.49
   ATP + H+ + Oxaloacetate => ADP + CO2 + Phosphoenolpyruvate  (cytoplasm)
   Genes: CAC0975
Subsystem: Citrate cycle (TCA cycle) /// Glycolysis / Gluconeogenesis /// Pyruvate metabolism

1. D Ribose 1 5 phosphomutase, EC 5.4.2.7
   D-Ribose 5-phosphate <=> alpha-D-Ribose 1-phosphate  (cytoplasm)
   Genes: CAC2065
2. Ribose Phosphate Diphosphokinase, EC 2.7.6.1
   ATP + D-Ribose 5-phosphate => AMP + H+ + 5-Phospho-alpha-D-ribose 1-diphosphate  (cytoplasm)
   Genes: CAC0819 or CAC3221
Subsystem: Pentose phosphate pathway /// Purine and pyrimidine metabolism

1. Pyruvate Water Dikinase, EC 2.7.9.2
   ATP + H2O + Pyruvate => AMP + H+ + Phosphoenolpyruvate + Orthophosphate  (cytoplasm)
   Genes: CAC0534 or CAC0518 or CAC1036
Subsystem: Pyruvate metabolism /// Reductive carboxylate cycle (CO2 fixation)

1. Phosphate Acetyltransferase, EC 2.3.1.8
   Acetyl-CoA + Orthophosphate <=> Acetyl phosphate + Coenzyme A + H+  (cytoplasm)
   Genes: CAC1742
Subsystem: Propanoate metabolism /// Pyruvate metabolism /// Taurine and hypotaurine metabolism

1. Pyruvate Kinase, EC 2.7.1.40
   ADP + Phosphoenolpyruvate => ATP + Pyruvate  (cytoplasm)
   Genes: CAC0518 or CAC1036
2. pyruvate kinase2, EC 2.7.1.40
   dADP + Phosphoenolpyruvate => dATP + Pyruvate  (cytoplasm)
   Genes: CAC0518 or CAC1036
Subsystem: Glycolysis / Gluconeogenesis /// Purine and pyrimidine metabolism /// Pyruvate metabolism

1. Raffinose fructohydrolase, EC 3.2.1.26
   H2O + Raffinose => D-Fructose + Melibiose  (extracellular)
   Genes: CAC0425
Subsystem: Galactose metabolism /// Starch and sucrose metabolis

1. succinate oxidoreductase, EC 1.3.5.1
   FADH2 + Fumarate => FAD + H+ + Succinate  (cytoplasm)
   Genes: CAC1024
Subsystem: Citrate cycle (TCA cycle) /// Oxidative phosphorylation

1. S Adenosylmethioninamine putrescine 3 aminopropyltransferase, EC 2.5.1.16
   S-Adenosylmethioninamine + Putrescine => 5'-Methylthioadenosine + H+ + Spermidine  (cytoplasm)
   Genes: CAC2602
Subsystem: Arginine and proline metabolism /// Cysteine and methionine metabolism /// Glutathione metabolism /// Cysteine and methionine metabolism

1. S Adenosylmethioninamine spermidine 3 aminopropyltransferase, EC 2.5.1.16
   S-Adenosylmethioninamine + Spermidine <=> 5'-Methylthioadenosine + H+ + Spermine  (cytoplasm)
   Genes: CAC2602
Subsystem: beta-Alanine metabolism

1. L Allothreonine acetaldehyde lyase, EC 4.1.2.5
   L-Allothreonine => Acetaldehyde + Glycine  (cytoplasm)
   Genes: CAC3420
2. Threonine acetaldehyde lyase glycine forming, EC 4.1.2.5
   L-Threonine => Acetaldehyde + Glycine  (cytoplasm)
   Genes: CAC3420
Subsystem: Threonine and Lysine Metabolism

1. D glyceraldehyde 3 phosphate aldose ketose isomeras, EC 5.3.1.1
   Glycerone phosphate <=> D-Glyceraldehyde 3-phosphate  (cytoplasm)
   Genes: CAC0711
Subsystem: Fructose and mannose metabolism /// Glycolysis / Gluconeogenesis /// Inositol phosphate metabolism

1. UDP N acetylmuramoyl L alanyl D glutamate L meso 2 6 diaminoheptanedioate gamma ligase ADP forming, EC 6.3.2.13
   meso-2,6-Diaminoheptanedioate + ATP + UDP-N-acetylmuramoyl-L-alanyl-D-glutamate => ADP + Orthophosphate + UDP-N-acetylmuramoyl-L-alanyl-D-gamma-glutamyl-meso-2,6-diaminopimelate  (cytoplasm)
   Genes: CAC2129 or CAC2819
2. UDP N acetylmuramoyl L alanyl D glutamyl meso 2 6 diaminoheptanedioate:D alanyl D alanine ligase ADP forming, EC 6.3.2.10
   D-Alanyl-D-alanine + ATP + UDP-N-acetylmuramoyl-L-alanyl-D-gamma-glutamyl-meso-2,6-diaminopimelate => ADP + Orthophosphate + UDP-N-acetylmuramoyl-L-alanyl-D-glutamyl-6-carboxy-L-lysyl-D-alanyl-D-alanine  (cytoplasm)
   Genes: CAC2128
Subsystem: Lysine biosynthesis /// Peptidoglycan biosynthesis

1. UDP glucose alpha D galactose 1 phosphate uridylyltransferase, EC 2.7.7.12
   alpha-D-Galactose 1-phosphate + UDP-glucose <=> D-Glucose 1-phosphate + UDP-alpha-D-galactose  (cytoplasm)
   Genes: CAC2844 or CAC2961
Subsystem: Galactose metabolism /// Amino sugar and nucleotide sugar metabolism

1. L Valine 2 oxoglutarate aminotransferase warn reversibility, EC 2.6.1.42
   2-Oxoglutarate + Valine <=> 3-Methyl-2-oxobutanoic acid + L-Glutamate  (cytoplasm)
   Genes: CAC1479 or CAC2226
Subsystem: Pantothenate and CoA biosynthesis /// Valine, leucine and isoleucine biosynthesis /// Valine, leucine and isoleucine degradation

1. Fatty acids composition
   Hexadecanoic acid => Fatty acids  (cytoplasm)
Subsystem: fatty acid biosynthesis